Alanine and aspartate metabolism in Escherichia coli KTE135
Subsystem of AGORA2 Escherichia coli KTE135, a genome-scale metabolic model of Escherichia coli KTE135, version 2.01. It holds 12 reactions and 17 genes.

- L-alanine <-> D-alanine in the cytosol. Alanine Racemase (EC 5.1.1.1), encoded by 1182718.3.1488.peg or 1182718.3.2992.peg.
- 2 D-alanine + ATP -> ADP + D-Alanyl-D-alanine + H+ + phosphate in the cytosol. D-alanine--D-alanine ligase (EC 6.3.2.4), no gene assigned.
- D-alanine + FAD + H2O -> FADH2 + Ammonium + Pyruvate in the cytosol. D-Amino acid dehydrogenase (EC 1.4.99.1), encoded by A1YM_RS07375 or WP_001266908.1.
- N-acetyl-L-aspartate(2-) + H2O -> Acetate + L-aspartate in the cytosol. N-Acetyl-L-Aspartate Amidohydrolase (EC 3.5.1.15), encoded by A1YM_RS04495.
- L-aspartate + ATP + L-citrulline -> AMP + N(omega)-(L-Arginino)succinate + H+ + Diphosphate in the cytosol. Argininosuccinate Synthase (EC 6.3.4.5), encoded by 1182718.3.597_23.peg.
- N(omega)-(L-Arginino)succinate <-> L-arginine + Fumarate in the cytosol. Argininosuccinate Lyase (EC 4.3.2.1), encoded by 1182718.3.1394_26.peg or 1182718.3.2948_25.peg.
- L-aspartate + ATP + L-glutamine + H2O -> AMP + L-asparagine + L-glutamate + H+ + Diphosphate in the cytosol. Asparagine Synthase (Glutamine-Hydrolysing) (EC 6.3.5.4), encoded by 1182718.3.2484_11.peg.
- L-aspartate + ATP + Ammonium <-> ADP + L-asparagine + H+ + phosphate in the cytosol. L Aspartate ammonia ligase ADP forming, encoded by A1YM_RS19790.
- L-asparagine + H2O -> L-aspartate + Ammonium in the cytosol. L-Asparagine Amidohydrolase / Cyanoamino Acid Metabolism / Nitrogen Metabolism Ec:3.5.1.1 Ec:3.5.1.38, encoded by 1182718.3.3581_16.peg or 1182718.3.365_15.peg.
- L-aspartate + ATP + Ammonium -> AMP + L-asparagine + H+ + Diphosphate in the cytosol. asparagine synthetase (EC 6.3.1.1), encoded by 1182718.3.1181.peg.
- L-aspartate -> Fumarate + Ammonium in the cytosol. L-aspartase (EC 4.3.1.1), encoded by WP_000069437.1 or A1YM_RS14180.
- 2-Oxoglutarate + L-aspartate <-> L-glutamate + Oxaloacetate in the cytosol. Aspartate Transaminase (EC 2.6.1.1), encoded by 1182718.3.1750.peg or 1182718.3.2737.peg.